AGORA2 Staphylococcus epidermidis VCU129: Pentose phosphate pathway
Organism: Staphylococcus epidermidis VCU129
24 reactions and 31 genes.

1. Deoxyribokinase, EC 2.7.1.15
   ATP + 2-deoxy-D-ribose -> 2-deoxy-D-ribose 5-phosphate(2-) + ADP + H+  (cytosol)
   Genes: SEVCU129_RS09245 or WP_002447104.1

2. 2-Deoxy-D-ribose-5-phosphate acetaldehyde-lyase, EC 4.1.2.4
   2-deoxy-D-ribose 5-phosphate(2-) <-> Acetaldehyde + Glyceraldehyde 3-phosphate  (cytosol)
   Genes: SEVCU129_RS07600 or hxlA

3. Transaldolase, EC 2.2.1.2
   Glyceraldehyde 3-phosphate + Sedoheptulose 7-phosphate <-> D-Erythrose 4-phosphate + D-Fructose 6-phosphate  (cytosol)
   Genes: 904345.3.2226_41.peg

4. Sedoheptulose 1,7-bisphosphate D-glyceraldehyde-3-phosphate-lyase, EC 4.1.2.13
   Sedoheptulose 1,7-bisphosphate <-> Dihydroxyacetone phosphate + D-Erythrose 4-phosphate  (cytosol)
   Genes: SEVCU129_RS07535 or SEVCU129_RS11035

5. Transketolase, EC 2.2.1.1
   D-Erythrose 4-phosphate + D-xylulose 5-phosphate(2-) <-> D-Fructose 6-phosphate + Glyceraldehyde 3-phosphate  (cytosol)
   Genes: 904345.3.1075_42.peg

6. Transketolase, EC 2.2.1.1
   alpha-D-Ribose 5-phosphate + D-xylulose 5-phosphate(2-) <-> Glyceraldehyde 3-phosphate + Sedoheptulose 7-phosphate  (cytosol)
   Genes: 904345.3.1075_42.peg

7. ATPSedoheptulose 7-phosphate 1-phosphotransferase, EC 2.7.1.11
   ATP + Sedoheptulose 7-phosphate -> ADP + H+ + Sedoheptulose 1,7-bisphosphate  (cytosol)
   Genes: (SEVCU129_RS00565 or WP_002446661.1) or (SEVCU129_RS04140 or WP_002491467.1 or SEVCU129_RS04135)

8. 2-Deoxy-D-Ribose 1-Phosphate 1, 5-Phosphomutase Ec:5.4.2.7
   2-Deoxy-D-ribose 1-phosphate <-> 2-deoxy-D-ribose 5-phosphate(2-)  (cytosol)
   Genes: SEVCU129_RS07590 or WP_002496991.1

9. beta-D-Glucose-6-phosphateNADP+ 1-oxoreductase, EC 1.1.1.49
   beta-D-glucose 6-phosphate + NADP+ <-> 6-phospho-D-glucono-1,5-lactone + H+ + NADPH  (cytosol)
   Genes: 904345.3.298_46.peg

10. 6-Phosphogluconolactonase, EC 3.1.1.31
   6-phospho-D-glucono-1,5-lactone + H2O -> 6-Phospho-D-gluconate + H+  (cytosol)
   Genes: 904345.3.1541_32.peg

11. Phosphogluconate Dehydrogenase, EC 1.1.1.351, 1.1.1.44
   6-Phospho-D-gluconate + NADP+ -> CO2 + NADPH + D-ribulose 5-phosphate(2-)  (cytosol)
   Genes: 904345.3.301_18.peg

12. Ribulose 5-Phosphate 3-Epimerase, EC 5.1.3.1
   D-ribulose 5-phosphate(2-) <-> D-xylulose 5-phosphate(2-)  (cytosol)
   Genes: SEVCU129_RS05160 or WP_002446262.1

13. Ribose-5-Phosphate Isomerase, EC 5.3.1.6
   alpha-D-Ribose 5-phosphate <-> D-ribulose 5-phosphate(2-)  (cytosol)
   Genes: 904345.3.573_39.peg

14. glucose 6-phosphate dehydrogenase
   D-Glucose 6-phosphate + NADP+ -> 6-phospho-D-glucono-1,5-lactone + H+ + NADPH  (cytosol)
   Genes: 904345.3.298_46.peg

15. gluconokinase, EC 2.7.1.12
   ATP + D-gluconate -> 6-Phospho-D-gluconate + ADP + H+  (cytosol)
   Genes: SEVCU129_RS09060 or SEVCU129_RS09060

16. beta-D-Glucose:NAD+ 1-oxoreductase, EC 1.1.1.47
   beta D-glucose + NAD+ <-> Gluconolactone + H+ + NADH  (cytosol)
   Genes: 904345.3.1673_16.peg

17. beta-D-Glucose:NADP+ 1-oxoreductase, EC 1.1.1.47
   beta D-glucose + NADP+ <-> Gluconolactone + H+ + NADPH  (cytosol)
   Genes: 904345.3.1673_16.peg

18. Phosphopentomutase, EC 5.4.2.-, 5.4.2.2, 5.4.2.7
   alpha-D-Ribose 1-phosphate <-> alpha-D-Ribose 5-phosphate  (cytosol)
   Genes: SEVCU129_RS07590 or WP_002496991.1

19. Phosphoribosylpyrophosphate Synthetase, EC 2.7.6.1
   ATP + alpha-D-Ribose 5-phosphate <-> AMP + H+ + 5-Phospho-alpha-D-ribose 1-diphosphate  (cytosol)
   Genes: SEVCU129_RS10430 or EQW00_RS11410

20. Ribokinase, EC 2.7.1.15
   ATP + D-ribose -> ADP + H+ + alpha-D-Ribose 5-phosphate  (cytosol)
   Genes: WP_002447104.1 or SEVCU129_RS09245

21. D-Ribulokinase, EC 2.7.1.47
   ATP + D-ribulose -> ADP + H+ + D-ribulose 5-phosphate(2-)  (cytosol)
   Genes: (SEVCU129_RS08480 or WP_002491043.1) or (SEVCU129_RS07385 or WP_002491175.1)

22. L-ribulokinase (L-ribulose), EC 2.7.1.16
   ATP + L-Ribulose -> ADP + H+ + L-Ribulose 5-phosphate  (cytosol)
   Genes: WP_002491043.1 or SEVCU129_RS08480

23. Xylitol Dehydrogenase (D-Xyulose-Forming), EC 1.1.1.9
   NAD+ + xylitol <-> H+ + NADH + D-xylulose  (cytosol)
   Genes: SEVCU129_RS04110

24. Xylulokinase, EC 2.7.1.17
   ATP + D-xylulose -> ADP + H+ + D-xylulose 5-phosphate(2-)  (cytosol)
   Genes: SEVCU129_RS09240

Genes: SEVCU129_RS09245, WP_002447104.1, SEVCU129_RS07600, hxlA, SEVCU129_RS07535, SEVCU129_RS11035, 904345.3.298_46.peg, 904345.3.301_18.peg, SEVCU129_RS09060, 904345.3.1673_16.peg, SEVCU129_RS00565, WP_002446661.1, SEVCU129_RS04140, WP_002491467.1, SEVCU129_RS04135, 904345.3.1541_32.peg, SEVCU129_RS07590, WP_002496991.1, SEVCU129_RS10430, EQW00_RS11410, SEVCU129_RS08480, WP_002491043.1, SEVCU129_RS07385, WP_002491175.1, SEVCU129_RS05160, WP_002446262.1, 904345.3.573_39.peg, 904345.3.2226_41.peg, 904345.3.1075_42.peg, SEVCU129_RS09240, SEVCU129_RS04110